One subsystem of filtered-Reactions.tbl (DriesClose/Validation-PaRMMoSaHN), a genome-scale metabolic model of an organism or community that the file does not name: 7 reactions and 11 genes.

reaction | equation | compartment | EC | gene rule | PMID
Butanoyl-CoA:acetoacetate CoA-transferase | Butyryl-CoA + Acetoacetate <=> Acetoacetyl-CoA + Butyrate | cytosol | 2.8.3.9 | (HFBJIN_13680 or HFBJIN_15120 or HFBJIN_19625) and (HFBJIN_15125 or HFBJIN_19620) | -
Acetyl-CoA:acetyl-CoA C-acetyltransferase | 2 Acetyl-CoA <=> CoA + Acetoacetyl-CoA | cytosol | 2.3.1.16, 2.3.1.9 | HFBJIN_02335 or HFBJIN_18645 | -
Acetoacetate carboxy-lyase (acetone-forming) | H+ + Acetoacetate => CO2 + Acetone | cytosol | 4.1.1.4 | HFBJIN_19630 | -
butanoyl-CoA:acetyl-CoA C-butanoyltransferase | Acetyl-CoA + Butyryl-CoA <=> CoA + 3-Oxohexanoyl-CoA | cytosol | 2.3.1.9, 2.3.1.16 | HFBJIN_02335 or HFBJIN_18645 | -
pyruvate ferredoxin oxidoreductase | H+ + CO2 + Acetyl-CoA + 2 Reducedferredoxin <=> Pyruvate + CoA + 2 Oxidizedferredoxin | cytosol | 1.2.7.1, 1.2.7.2 | HFBJIN_07865 or HFBJIN_09570 or HFBJIN_22190 | -
PDH2 | 2 H+ + Pyruvate + CoA + FMN => CO2 + Acetyl-CoA + FMNH2 | cytosol | 1.2.7.1, 1.2.7.2 | HFBJIN_07865 or HFBJIN_09570 or HFBJIN_22190 | -
2-oxobutanoate:ferredoxin 2-oxidoreductase (CoA-propionylating) | CoA + 2-Oxobutyrate + 2 Oxidizedferredoxin => H+ + CO2 + Propionyl-CoA + 2 Reducedferredoxin | cytosol | 1.2.7.1, 1.2.7.2 | HFBJIN_07865 or HFBJIN_09570 or HFBJIN_22190 | -

Subsystem: pyruvate fermentation to acetone